Energy Metabolism in an organism or community that the file does not name
Subsystem of SsalmonicidaATCC50377 (maureencarey/paradigm), a genome-scale metabolic model of an organism or community that the file does not name. It holds 7 reactions and 5 genes.
The model file names no subsystems; reactions are grouped by the subsystem or pathway that their identifiers have in BiGG, VMH, KEGG or MetaCyc, so a group may be only a fragment of its pathway.

reaction | equation | compartment | EC | gene rule | PMID
NADHDH: NADH dehydrogenase | 3 H+ [cytosol] + NADH [cytosol] + Ubiquinone [cytosol] -> 2 H+ [extracellular space] + NAD+ [cytosol] + Ubiquinol [cytosol] | several | - | SS50377_17238-t26_1-p1 | -
ATPS10_3: ATP synthase (10 protons for three ATP) | 3 ADP [cytosol] + 10 H+ [extracellular space] + 3 Phosphate [cytosol] -> 3 ATP [cytosol] + 3 H2O [cytosol] + 7 H+ [cytosol] | several | - | - | -
RDXR: Rubredoxin oxidoreductase | NADH + 2 Rubredoxin oxidized -> H+ + NAD+ + 2 Rubredoxin reduced | cytosol | - | SS50377_13934-t26_1-p1 | -
ROO: Rubredoxin oxygen reductase | 4 H+ + O2 + 4 Rubredoxin reduced -> 2 H2O + 4 Rubredoxin oxidized | cytosol | - | SS50377_16583-t26_1-p1 | -
HYDFDN2r: Ferredoxin NADPH linked hydrogenase | Ferredoxin (oxidized form 4:2) + 2 Hydrogen + NADP+ -> Ferredoxin (reduced form 4:2) + 3 H+ + NADPH | cytosol | - | SS50377_10897-t26_1-p1 or SS50377_17238-t26_1-p1 | -
HYDFDN: Ferredoxin NADH linked hydrogenase | Ferredoxin (reduced form 4:2) + 3 H+ + NADH -> Ferredoxin (oxidized form 4:2) + 2 Hydrogen + NAD+ | cytosol | - | SS50377_10025-t26_1-p1 or SS50377_10897-t26_1-p1 or SS50377_17238-t26_1-p1 | -
HYDFDi: Official Name Ferredoxin hydrogenase | Ferredoxin (reduced form 4:2) + 2 H+ -> Ferredoxin (oxidized form 4:2) + Hydrogen | cytosol | - | SS50377_17238-t26_1-p1 | -